887325.3 (emmamglass/ProbioticsAndWomensHealth): Fatty acid biosynthesis
Organism: Lachnoanaerobaculum saburreum DSM 3986
36 reactions and 13 genes.
The model file names no subsystems; reactions are grouped by the subsystem or pathway that their identifiers have in BiGG, VMH, KEGG or MetaCyc, so a group may be only a fragment of its pathway.
The model names genes by KEGG entries, such as lfr:LC40_0226. These are probably homologs, not this organism's own genes.

1. ACCOACr, EC 6.4.1.2
   H2CO3 + ATP + Acetyl-CoA → Malonyl-CoA + ADP + Phosphate + H+  (cytosol)
   Genes: lfr:LC40_0226 or lua:D4A81_11640 or lua:D4A81_11650

2. FabD, EC 2.3.1.39, 2.3.1.85, 2.3.1.86
   H+ + Malonyl-CoA + ACP ⇌ CoA + Malonyl-acyl-carrierprotein-  (cytosol)
   Genes: lua:D4A81_11665

3. 3-oxo-hexanoyl-[acyl-carrier protein] synthase, EC 2.3.1.179, 2.3.1.180, 2.3.1.41
   Malonyl-acyl-carrierprotein- + Butyryl-ACP ⇌ CO2 + 3-Oxohexanoyl-[acp] + ACP  (cytosol)
   Genes: lua:D4A81_11655

4. 3-Hydroxyhexanoyl-[Acyl-Carrier Protein] Reductase, EC 1.1.1.100, 2.3.1.85, 2.3.1.86
   D-3-Hydroxyhexanoyl-[acp] + NADP ⇌ 3-Oxohexanoyl-[acp] + NADPH  (cytosol)
   Genes: dwd:DSCW_59060 or lua:D4A81_11660 or lua:D4A81_07115

5. 3-oxoacyl-[acyl-carrier-protein] synthase, EC 2.3.1.179, 2.3.1.180, 2.3.1.41
   Myristoyl-ACP + Malonyl-acyl-carrierprotein- ⇌ CO2 + 3-oxohexadecanoyl-acp + ACP  (cytosol)
   Genes: lua:D4A81_11655

6. (3R)-3-Hydroxypalmitoyl-[acyl-carrier-protein]:NADP+ oxidoreductase, EC 1.1.1.100, 2.3.1.85, 2.3.1.86
   R-3-hydroxypalmitoyl-acyl-carrierprotein- + NADP + 2 H+ ⇌ 3-oxohexadecanoyl-acp + NADPH  (cytosol)
   Genes: dwd:DSCW_59060 or lua:D4A81_11660 or lua:D4A81_07115

7. 3-oxo-decanoyl-[acyl-carrier protein] synthase, EC 2.3.1.179, 2.3.1.180, 2.3.1.41
   Octanoyl-ACP + Malonyl-acyl-carrierprotein- ⇌ CO2 + 3-oxodecanoyl-acp + ACP  (cytosol)
   Genes: lua:D4A81_11655

8. (3R)-3-Hydroxydecanoyl-[acyl-carrier-protein]:NADP+ oxidoreductase, EC 1.1.1.100, 2.3.1.85, 2.3.1.86
   (R)-3-Hydroxydecanoyl-[acyl-carrier protein] + NADP ⇌ 3-oxodecanoyl-acp + NADPH + H+  (cytosol)
   Genes: dwd:DSCW_59060 or lua:D4A81_11660 or lua:D4A81_07115

9. Beta-Ketoacyl-Acp Synthetase, EC 2.3.1.179, 2.3.1.180, 2.3.1.41
   Dodecanoyl-ACP + Malonyl-acyl-carrierprotein- ⇌ CO2 + 3-oxotetradecanoyl-acp + ACP  (cytosol)
   Genes: lua:D4A81_11655

10. 3-Oxo-Meristoyl-[Acyl-Carrier Protein] Reductase, EC 1.1.1.100, 2.3.1.85, 2.3.1.86
   HMA + NADP ⇌ 3-oxotetradecanoyl-acp + NADPH  (cytosol)
   Genes: dwd:DSCW_59060 or lua:D4A81_11660 or lua:D4A81_07115

11. 3-oxo-octanoyl-[acyl-carrier protein] synthase, EC 2.3.1.179, 2.3.1.180, 2.3.1.41
   H+ + Hexanoyl-ACP + Malonyl-acyl-carrierprotein- ⇌ CO2 + 3-oxooctanoyl-acp + ACP  (cytosol)
   Genes: lua:D4A81_11655

12. (3R)-3-Hydroxyoctanoyl-[acyl-carrier-protein]:NADP+ oxidoreductase, EC 1.1.1.100, 2.3.1.85, 2.3.1.86
   (R)-3-Hydroxyoctanoyl-[acyl-carrier protein] + NADP ⇌ 3-oxooctanoyl-acp + NADPH + H+  (cytosol)
   Genes: dwd:DSCW_59060 or lua:D4A81_11660 or lua:D4A81_07115

13. Acetoacetyl-[Acyl-Carrier Protein] Synthase, EC 2.3.1.179, 2.3.1.180, 2.3.1.41
   Acetyl-ACP + Malonyl-acyl-carrierprotein- ⇌ CO2 + Acetoacetyl-ACP + ACP  (cytosol)
   Genes: lua:D4A81_11655

14. (3R)-3-Hydroxybutanoyl-[acyl-carrier protein]:NADP+ oxidoreductase, EC 1.1.1.100, 2.3.1.85, 2.3.1.86
   (R)-3-Hydroxybutanoyl-[acyl-carrier protein] + NADP ⇌ Acetoacetyl-ACP + NADPH  (cytosol)
   Genes: dwd:DSCW_59060 or lua:D4A81_11660 or lua:D4A81_07115

15. 3-oxo-dodecanoyl-[acyl-carrier protein] synthase, EC 2.3.1.179, 2.3.1.180, 2.3.1.41
   Decanoyl-ACP + Malonyl-acyl-carrierprotein- ⇌ CO2 + 3-oxododecanoyl-acp + ACP  (cytosol)
   Genes: lua:D4A81_11655

16. 3-Oxo-Dodecanoyl-[Acyl-Carrier Protein] Reductase, EC 1.1.1.100, 2.3.1.85, 2.3.1.86
   D-3-Hydroxydodecanoyl-[acp] + NADP ⇌ 3-oxododecanoyl-acp + NADPH  (cytosol)
   Genes: dwd:DSCW_59060 or lua:D4A81_11660 or lua:D4A81_07115

17. 3-Oxoacyl-[Acyl-Carrier-Protein] Synthase Homolog, EC 2.3.1.-, 2.3.1.179, 2.3.1.41
   H+ + hexadecanoyl-acp + Malonyl-acyl-carrierprotein- ⇌ 3-Oxostearoyl-[acp] + CO2 + ACP  (cytosol)
   Genes: lua:D4A81_11655

18. Fatty-Acyl-Acp Hydrolase (N-C8:0), EC 3.1.2.-, 3.1.2.14
   H2O + Octanoyl-ACP ⇌ octanoate + H+ + ACP  (cytosol)
   Genes: lua:D4A81_12200

19. Fatty-Acyl-Acp Hydrolase (N-C10:0), EC 3.1.2.-, 3.1.2.14
   H2O + Decanoyl-ACP ⇌ Decanoate + H+ + ACP  (cytosol)
   Genes: lua:D4A81_12200

20. 3.1.2.21-RXN, EC 3.1.2.14
   H2O + Dodecanoyl-ACP ⇌ ddca + H+ + ACP  (cytosol)
   Genes: lua:D4A81_12200

21. acetyl-CoA:[acyl-carrier-protein] S-acetyltransferase, EC 2.3.1.179, 2.3.1.180, 2.3.1.38
   Acetyl-CoA + ACP ⇌ CoA + Acetyl-ACP  (cytosol)

22. 2enoyl-acp reductase (c4:0), EC 1.3.1.9, 2.3.1.86
   Butyryl-ACP + NAD ⇌ But-2-enoyl-[acyl-carrier protein] + NADH + 2 H+  (cytosol)
   Genes: lua:D4A81_11670

23. Crotonoyl-[Acyl-Carrier-Protein] Hydratase, EC 4.2.1.58
   (R)-3-Hydroxybutanoyl-[acyl-carrier protein] ⇌ H2O + But-2-enoyl-[acyl-carrier protein]  (cytosol)
   Genes: lua:D4A81_11645

24. C-acyltransferase(decarboxylating, oxoacyl- and enoyl-reducing), EC 1.3.1.9, 2.3.1.86
   Myristoyl-ACP + NAD ⇌ (2E)-Tetradecenoyl-[acp] + NADH + 2 H+  (cytosol)
   Genes: lua:D4A81_11670

25. Fatty-Acid Synthase, EC 2.3.1.85, 2.3.1.86, 4.2.1.59
   HMA ⇌ H2O + (2E)-Tetradecenoyl-[acp]  (cytosol)
   Genes: lua:D4A81_11645

26. Trans Dodec-2-Enoyl-[Acp] Reductase, EC 1.3.1.9, 2.3.1.86
   Dodecanoyl-ACP + NAD ⇌ (2E)-Dodecenoyl-[acp] + NADH + 2 H+  (cytosol)
   Genes: lua:D4A81_11670

27. Fatty-Acid Synthase, EC 2.3.1.85, 2.3.1.86, 4.2.1.58
   D-3-Hydroxydodecanoyl-[acp] ⇌ H2O + (2E)-Dodecenoyl-[acp]  (cytosol)
   Genes: lua:D4A81_11645

28. 2enoyl-acp reductase (c16:0), EC 1.3.1.9, 2.3.1.86
   hexadecanoyl-acp + NAD ⇌ (2E)-Hexadecenoyl-[acp] + NADH + H+  (cytosol)
   Genes: lua:D4A81_11670

29. Fatty-Acid Synthase, EC 2.3.1.85, 2.3.1.86, 4.2.1.61
   2 H+ + R-3-hydroxypalmitoyl-acyl-carrierprotein- ⇌ H2O + (2E)-Hexadecenoyl-[acp]  (cytosol)
   Genes: lua:D4A81_11645

30. Trans Oct-2-Enoyl-[Acp] Reductase, EC 1.3.1.9, 2.3.1.86
   Octanoyl-ACP + NAD ⇌ (2E)-Octenoyl-[acp] + NADH + H+  (cytosol)
   Genes: lua:D4A81_11670

31. Fatty-Acid Synthase, EC 2.3.1.85, 2.3.1.86, 4.2.1.58
   (R)-3-Hydroxyoctanoyl-[acyl-carrier protein] ⇌ H2O + (2E)-Octenoyl-[acp]  (cytosol)
   Genes: lua:D4A81_11645

32. 2enoyl-acp reductase (c10:0), EC 1.3.1.9, 2.3.1.86
   Decanoyl-ACP + NAD ⇌ (2E)-Decenoyl-[acp] + NADH + 2 H+  (cytosol)
   Genes: lua:D4A81_11670

33. Fatty-Acid Synthase, EC 2.3.1.85, 2.3.1.86, 4.2.1.58
   (R)-3-Hydroxydecanoyl-[acyl-carrier protein] ⇌ H2O + H+ + (2E)-Decenoyl-[acp]  (cytosol)
   Genes: lua:D4A81_11645

34. Trans Hex-2-Enoyl-[Acp]-Reductase, EC 1.3.1.9, 2.3.1.86
   Hexanoyl-ACP + NAD ⇌ (2E)-Hexenoyl-[acp] + NADH + H+  (cytosol)
   Genes: lua:D4A81_11670

35. Fatty-Acid Synthase, EC 2.3.1.85, 2.3.1.86, 4.2.1.58
   D-3-Hydroxyhexanoyl-[acp] ⇌ H2O + (2E)-Hexenoyl-[acp]  (cytosol)
   Genes: lua:D4A81_11645

36. Acyl-Coenzyme A Ligase, EC 6.2.1.3
   Palmitate + ATP + CoA → Palmitoyl-CoA + PPi + AMP + H+  (cytosol)
   Genes: bli:BL01325 or bgm:CAL15_20670